A KEGG organism pathway
Organism: Alcaligenes ammonioxydans (Prokaryotes > Bacteria > Betaproteobacteria > Alcaligenes) (part 1 of 2)
The steps and any description are KEGG's general ones. This genome's genes are matched to them by orthology.

[Reaction sequence 1]
(1) L-Glutamate => L-Glutamyl-tRNA(Glu). tRNA(Glu) + L-Glutamate + ATP <=> L-Glutamyl-tRNA(Glu) + Diphosphate + AMP (R05578, EC 6.1.1.17). Catalysed by glutamyl-tRNA synthetase: FE795_14380.
(2) L-Glutamyl-tRNA(Glu) => (S)-4-Amino-5-oxopentanoate. L-Glutamyl-tRNA(Glu) + NADPH + H+ <=> (S)-4-Amino-5-oxopentanoate + tRNA(Glu) + NADP+ (R04109, EC 1.2.1.70). Catalysed by glutamyl-tRNA reductase: FE795_15475.
(3) (S)-4-Amino-5-oxopentanoate => 5-Aminolevulinate. 5-Aminolevulinate <=> (S)-4-Amino-5-oxopentanoate (R02272, EC 5.4.3.8). Catalysed by glutamate-1-semialdehyde 2,1-aminomutase: hemL (FE795_14540).
(4) 5-Aminolevulinate => Porphobilinogen. 2 5-Aminolevulinate <=> Porphobilinogen + 2 H2O (R00036, EC 4.2.1.24). Catalysed by porphobilinogen synthase: hemB (FE795_16615).
(5) Porphobilinogen => Hydroxymethylbilane. 4 Porphobilinogen + H2O <=> Hydroxymethylbilane + 4 Ammonia (R00084, EC 2.5.1.61). Catalysed by hydroxymethylbilane synthase: hemC (FE795_10225).
(6) Hydroxymethylbilane => Uroporphyrinogen III. Hydroxymethylbilane <=> Uroporphyrinogen III + H2O (R03165, EC 4.2.1.75). Catalysed by uroporphyrinogen-III synthase: FE795_10220.
(7) Uroporphyrinogen III => Coproporphyrinogen III. Uroporphyrinogen III <=> Coproporphyrinogen III + 4 CO2 (R03197, EC 4.1.1.37). Catalysed by uroporphyrinogen decarboxylase: FE795_01665.
(8) Coproporphyrinogen III => Protoporphyrinogen IX. Coproporphyrinogen III + Oxygen <=> Protoporphyrinogen IX + 2 CO2 + 2 H2O (R03220, EC 1.3.3.3). Catalysed by coproporphyrinogen III oxidase: hemF (FE795_11695). Alternatively: Coproporphyrinogen III + 2 S-Adenosyl-L-methionine <=> Protoporphyrinogen IX + 2 CO2 + 2 L-Methionine + 2 5'-Deoxyadenosine (R06895, EC 1.3.98.3). Catalysed by oxygen-independent coproporphyrinogen III oxidase: hemN (FE795_10355).
(9) Protoporphyrinogen IX => Protoporphyrin. Protoporphyrinogen IX + 3 Acceptor <=> Protoporphyrin + 3 Reduced acceptor (R12605, EC 1.3.99.-). Catalysed by protoporphyrinogen IX oxidase: FE795_11865.
(10) Protoporphyrin => Heme. Protoporphyrin + Fe2+ <=> Heme + 2 H+ (R00310, EC 4.98.1.1). Catalysed by protoporphyrin/coproporphyrin ferrochelatase: FE795_12720.

[Reaction sequence 2]
(1) Chorismate <=> 4-Hydroxybenzoate. 4-Hydroxybenzoate + Pyruvate <=> Chorismate (R01302, EC 4.1.3.40). Catalysed by chorismate lyase: FE795_09870.
(2) 4-Hydroxybenzoate + all-trans-Polyprenyl diphosphate => 4-Hydroxy-3-polyprenylbenzoate. all-trans-Polyprenyl diphosphate + 4-Hydroxybenzoate <=> 4-Hydroxy-3-polyprenylbenzoate + Diphosphate (R05000, EC 2.5.1.39). Catalysed by 4-hydroxybenzoate polyprenyltransferase: ubiA (FE795_16340).
(3) 4-Hydroxy-3-polyprenylbenzoate => 2-Polyprenylphenol. 2-Polyprenylphenol + CO2 <=> 4-Hydroxy-3-polyprenylbenzoate (R04985, EC 4.1.1.98). Catalysed by 4-hydroxy-3-polyprenylbenzoate decarboxylase: FE795_03365; flavin prenyltransferase: FE795_15455.
(4) 2-Polyprenylphenol => 2-Polyprenyl-6-hydroxyphenol. 2-Polyprenylphenol + NADPH + H+ + Oxygen <=> 2-Polyprenyl-6-hydroxyphenol + NADP+ + H2O (R08768, EC 1.14.13.240). Catalysed by 2-polyprenylphenol 6-hydroxylase: FE795_01320.
(5) 2-Polyprenyl-6-hydroxyphenol => 2-Polyprenyl-6-methoxyphenol. 2-Polyprenyl-6-hydroxyphenol + S-Adenosyl-L-methionine <=> 2-Polyprenyl-6-methoxyphenol + S-Adenosyl-L-homocysteine (R08769, EC 2.1.1.222). Catalysed by 2-polyprenyl-6-hydroxyphenyl methylase / 3-demethylubiquinone-9 3-methyltransferase: ubiG (FE795_11275).
(6) 2-Polyprenyl-6-methoxyphenol => 2-Methoxy-6-all-trans-polyprenyl-1,4-benzoquinol. 2-Polyprenyl-6-methoxyphenol + Oxygen <=> 2-Methoxy-6-all-trans-polyprenyl-1,4-benzoquinol + H2O (R12658, EC 1.14.13.-). Catalysed by 2-octaprenyl-6-methoxyphenol hydroxylase: FE795_13290.
(7) 2-Methoxy-6-all-trans-polyprenyl-1,4-benzoquinol => 5-Methoxy-2-methyl-3-(all-trans-polyprenyl)benzene-1,4-diol. S-Adenosyl-L-methionine + 2-Methoxy-6-all-trans-polyprenyl-1,4-benzoquinol <=> S-Adenosyl-L-homocysteine + 5-Methoxy-2-methyl-3-(all-trans-polyprenyl)benzene-1,4-diol (R09737, EC 2.1.1.201). Catalysed by demethylmenaquinone methyltransferase / 2-methoxy-6-polyprenyl-1,4-benzoquinol methylase: ubiE (FE795_14985).
(8) 5-Methoxy-2-methyl-3-(all-trans-polyprenyl)benzene-1,4-diol => 3-Demethylubiquinol. 5-Methoxy-2-methyl-3-(all-trans-polyprenyl)benzene-1,4-diol + Reduced acceptor + Oxygen <=> 3-Demethylubiquinol + Acceptor + H2O (R12067, EC 1.14.99.60). Catalysed by 3-demethoxyubiquinol 3-hydroxylase: coq7 (FE795_02570).
(9) 3-Demethylubiquinol => Ubiquinol. S-Adenosyl-L-methionine + 3-Demethylubiquinol <=> S-Adenosyl-L-homocysteine + Ubiquinol (R12657, EC 2.1.1.64). Catalysed by 2-polyprenyl-6-hydroxyphenyl methylase / 3-demethylubiquinone-9 3-methyltransferase: ubiG.

[Reaction sequence 3]
(1) L-Glutamyl-tRNA(Glu) => (S)-4-Amino-5-oxopentanoate. Reaction R04109 (FE795_15475), as in step 2 of reaction sequence 1.
(2) (S)-4-Amino-5-oxopentanoate => 5-Aminolevulinate. Reaction R02272 (hemL), as in step 3 of reaction sequence 1.
(3) 5-Aminolevulinate => Porphobilinogen. Reaction R00036 (hemB), as in step 4 of reaction sequence 1.
(4) Porphobilinogen => Hydroxymethylbilane. Reaction R00084 (hemC), as in step 5 of reaction sequence 1.
(5) Hydroxymethylbilane => Uroporphyrinogen III. Reaction R03165 (FE795_10220), as in step 6 of reaction sequence 1.
(6) Uroporphyrinogen III => Precorrin 2. 2 S-Adenosyl-L-methionine + Uroporphyrinogen III <=> 2 S-Adenosyl-L-homocysteine + Precorrin 2 (R03194, EC 2.1.1.107). Catalysed by uroporphyrin-III C-methyltransferase / precorrin-2 dehydrogenase / sirohydrochlorin ferrochelatase: FE795_10505, cobA (FE795_16845); uroporphyrin-III C-methyltransferase: cobA (FE795_10470); uroporphyrin-III C-methyltransferase: FE795_10215.
(7) Precorrin 2 => Sirohydrochlorin. Precorrin 2 + NAD+ <=> Sirohydrochlorin + NADH + H+ (R03947, EC 1.3.1.76). Catalysed by uroporphyrin-III C-methyltransferase / precorrin-2 dehydrogenase / sirohydrochlorin ferrochelatase: FE795_10505, cobA.
(8) Sirohydrochlorin => Siroheme. Siroheme + 2 H+ <=> Fe2+ + Sirohydrochlorin (R02864, EC 4.99.1.4). Catalysed by uroporphyrin-III C-methyltransferase / precorrin-2 dehydrogenase / sirohydrochlorin ferrochelatase: FE795_10505, cobA.

[Reaction sequence 4]
(1) Chorismate <=> 4-Hydroxybenzoate. Reaction R01302 (FE795_09870), as in step 1 of reaction sequence 2.
(2) 4-Hydroxybenzoate + all-trans-Polyprenyl diphosphate => 4-Hydroxy-3-polyprenylbenzoate. Reaction R05000 (ubiA), as in step 2 of reaction sequence 2.
(3) 4-Hydroxy-3-polyprenylbenzoate => 2-Polyprenylphenol. Reaction R04985 (FE795_03365, FE795_15455), as in step 3 of reaction sequence 2.
(4) 2-Polyprenylphenol => 2-Polyprenyl-6-hydroxyphenol. 2-Polyprenylphenol + Prephenate + Acceptor <=> 2-Polyprenyl-6-hydroxyphenol + Phenylpyruvate + CO2 + Reduced acceptor (R13439, EC 1.97.1.15). Catalysed by 2-(all-trans-polyprenyl)phenol 6-hydroxylase (prephenate) UbiU: FE795_01240; 2-(all-trans-polyprenyl)phenol 6-hydroxylase (prephenate) UbiV: FE795_01245.
(5) 2-Polyprenyl-6-hydroxyphenol => 2-Polyprenyl-6-methoxyphenol. Reaction R08769 (ubiG), as in step 5 of reaction sequence 2.
(6) 2-Polyprenyl-6-methoxyphenol => 2-Methoxy-6-all-trans-polyprenyl-1,4-benzoquinol. 2-Polyprenyl-6-methoxyphenol + Prephenate + Acceptor <=> 2-Methoxy-6-all-trans-polyprenyl-1,4-benzoquinol + Phenylpyruvate + CO2 + Reduced acceptor (R13440, EC 1.97.1.15). Catalysed by 2-(all-trans-polyprenyl)phenol 6-hydroxylase (prephenate) UbiU: FE795_01240; 2-(all-trans-polyprenyl)phenol 6-hydroxylase (prephenate) UbiV: FE795_01245.
(7) 2-Methoxy-6-all-trans-polyprenyl-1,4-benzoquinol => 5-Methoxy-2-methyl-3-(all-trans-polyprenyl)benzene-1,4-diol. Reaction R09737 (ubiE), as in step 7 of reaction sequence 2.
(8) 5-Methoxy-2-methyl-3-(all-trans-polyprenyl)benzene-1,4-diol => 3-Demethylubiquinol. 5-Methoxy-2-methyl-3-(all-trans-polyprenyl)benzene-1,4-diol + Prephenate + Acceptor <=> 3-Demethylubiquinol + Phenylpyruvate + CO2 + Reduced acceptor (R13441, EC 1.97.1.15). Catalysed by 2-(all-trans-polyprenyl)phenol 6-hydroxylase (prephenate) UbiU: FE795_01240; 2-(all-trans-polyprenyl)phenol 6-hydroxylase (prephenate) UbiV: FE795_01245.
(9) 3-Demethylubiquinol => Ubiquinol. Reaction R12657 (ubiG), as in step 9 of reaction sequence 2.

[Reaction sequence 5]
(1) UMP <=> UDP. ATP + UMP <=> ADP + UDP (R00158, EC 2.7.4.22). Catalysed by uridylate kinase: FE795_09625.
(2) UDP <=> UTP. ATP + UDP <=> ADP + UTP (R00156, EC 2.7.4.6). Catalysed by nucleoside-diphosphate kinase: ndk (FE795_10820).
(3) UTP => CTP. ATP + UTP + Ammonia <=> ADP + Orthophosphate + CTP (R00571, EC 6.3.4.2). Catalysed by CTP synthase: FE795_11925. Alternatively: ATP + UTP + L-Glutamine + H2O <=> ADP + Orthophosphate + CTP + L-Glutamate (R00573, EC 6.3.4.2). Catalysed by CTP synthase: FE795_11925.
(4) CTP <=> CDP. ATP + CDP <=> ADP + CTP (R00570, EC 2.7.4.6). Catalysed by nucleoside-diphosphate kinase: ndk.

[Reaction sequence 6]
(1) L-Aspartate => Iminoaspartate. L-Aspartate + Oxygen <=> Iminoaspartate + Hydrogen peroxide (R00481, EC 1.4.3.16). Catalysed by L-aspartate oxidase: nadB (FE795_07615).
(2) Iminoaspartate => Quinolinate. Quinolinate + 2 H2O + Orthophosphate <=> Iminoaspartate + Glycerone phosphate (R04292, EC 2.5.1.72). Catalysed by quinolinate synthase: nadA (FE795_07620).
(3) Quinolinate => Nicotinate D-ribonucleotide. Nicotinate D-ribonucleotide + Diphosphate + CO2 <=> Quinolinate + 5-Phospho-alpha-D-ribose 1-diphosphate (R03348, EC 2.4.2.19). Catalysed by nicotinate-nucleotide pyrophosphorylase (carboxylating): FE795_06145.
(4) Nicotinate D-ribonucleotide => Deamino-NAD+. ATP + Nicotinate D-ribonucleotide <=> Diphosphate + Deamino-NAD+ (R03005, EC 2.7.7.18). Catalysed by nicotinate-nucleotide adenylyltransferase: nadD (FE795_11700).
(5) Deamino-NAD+ => NAD+. ATP + Deamino-NAD+ + Ammonia <=> AMP + Diphosphate + NAD+ (R00189, EC 6.3.1.5). Catalysed by NAD+ synthase: nadE (FE795_02000).

[Reaction sequence 7]
(1) Pantothenate => D-4'-Phosphopantothenate. ATP + Pantothenate <=> ADP + D-4'-Phosphopantothenate (R03018, EC 2.7.1.33). Catalysed by type III pantothenate kinase: FE795_01145.
(2) D-4'-Phosphopantothenate => (R)-4'-Phosphopantothenoyl-L-cysteine. CTP + D-4'-Phosphopantothenate + L-Cysteine <=> CMP + Diphosphate + (R)-4'-Phosphopantothenoyl-L-cysteine (R04231, EC 6.3.2.5). Catalysed by phosphopantothenoylcysteine decarboxylase / phosphopantothenate---cysteine ligase: coaBC (FE795_06920).
(3) (R)-4'-Phosphopantothenoyl-L-cysteine => Pantetheine 4'-phosphate. (R)-4'-Phosphopantothenoyl-L-cysteine <=> Pantetheine 4'-phosphate + CO2 (R03269, EC 4.1.1.36). Catalysed by phosphopantothenoylcysteine decarboxylase / phosphopantothenate---cysteine ligase: coaBC.
(4) Pantetheine 4'-phosphate => Dephospho-CoA. ATP + Pantetheine 4'-phosphate <=> Diphosphate + Dephospho-CoA (R03035, EC 2.7.7.3). Catalysed by pantetheine-phosphate adenylyltransferase: coaD (FE795_13770).
(5) Dephospho-CoA => CoA. ATP + Dephospho-CoA <=> ADP + CoA (R00130, EC 2.7.1.24). Catalysed by dephospho-CoA kinase: FE795_14865.

[Reaction sequence 8]
(1) Pimeloyl-[acyl-carrier protein] => 8-Amino-7-oxononanoate. Pimeloyl-[acyl-carrier protein] + L-Alanine <=> 8-Amino-7-oxononanoate + Acyl-carrier protein + CO2 (R10124, EC 2.3.1.47). Catalysed by 8-amino-7-oxononanoate synthase: FE795_04395.
(2) New starting compound: Pimeloyl-CoA => 8-Amino-7-oxononanoate. Pimeloyl-CoA + L-Alanine <=> 8-Amino-7-oxononanoate + CoA + CO2 (R03210, EC 2.3.1.47). Catalysed by 8-amino-7-oxononanoate synthase: FE795_04395.
(3) 8-Amino-7-oxononanoate => 7,8-Diaminononanoate. S-Adenosyl-L-methionine + 8-Amino-7-oxononanoate <=> S-Adenosyl-4-methylthio-2-oxobutanoate + 7,8-Diaminononanoate (R03231, EC 2.6.1.62). Catalysed by adenosylmethionine---8-amino-7-oxononanoate aminotransferase: bioA (FE795_04390).
(4) 7,8-Diaminononanoate => Dethiobiotin. ATP + 7,8-Diaminononanoate + CO2 <=> ADP + Orthophosphate + Dethiobiotin (R03182, EC 6.3.3.3). Catalysed by dethiobiotin synthetase: bioD (FE795_04385).
(5) Dethiobiotin => Biotin. Dethiobiotin + Sulfur donor + 2 S-Adenosyl-L-methionine + 2 e- + 2 H+ <=> Biotin + 2 L-Methionine + 2 5'-Deoxyadenosine (R01078, EC 2.8.1.6). Catalysed by biotin synthase: bioB (FE795_03155).

[Reaction sequence 9]
(1) GTP => (8S)-3',8-Cyclo-7,8-dihydroguanosine 5'-triphosphate. GTP + S-Adenosyl-L-methionine + Reduced acceptor <=> (8S)-3',8-Cyclo-7,8-dihydroguanosine 5'-triphosphate + 5'-Deoxyadenosine + L-Methionine + Acceptor (R09394, EC 4.1.99.22). Catalysed by GTP 3',8-cyclase: moaA (FE795_03075).
(2) (8S)-3',8-Cyclo-7,8-dihydroguanosine 5'-triphosphate => Precursor Z. (8S)-3',8-Cyclo-7,8-dihydroguanosine 5'-triphosphate + H2O <=> Precursor Z + Diphosphate (R11372, EC 4.6.1.17). Catalysed by cyclic pyranopterin monophosphate synthase: moaC (FE795_03105).
(3) Precursor Z => Molybdopterin. Precursor Z + 2 Thiocarboxy-[sulfur-carrier protein] <=> Molybdopterin + 2 Sulfur-carrier protein (R09395, EC 2.8.1.12). Catalysed by molybdopterin synthase catalytic subunit: FE795_03095.
(4) Molybdopterin => Adenylated molybdopterin. ATP + Molybdopterin <=> Diphosphate + Adenylated molybdopterin (R09726, EC 2.7.7.75). Catalysed by molybdopterin adenylyltransferase: moaB (FE795_03090); molybdopterin adenylyltransferase: mog (FE795_03435).
(5) Adenylated molybdopterin => Molybdoenzyme molybdenum cofactor. Adenylated molybdopterin + Molybdate <=> Molybdoenzyme molybdenum cofactor + AMP + H2O (R09735, EC 2.10.1.1). Catalysed by molybdopterin molybdotransferase: FE795_03085.

[Reaction sequence 10]
(1) IMP => N6-(1,2-Dicarboxyethyl)-AMP. GTP + IMP + L-Aspartate <=> GDP + Orthophosphate + N6-(1,2-Dicarboxyethyl)-AMP (R01135, EC 6.3.4.4). Catalysed by adenylosuccinate synthase: FE795_10750.
(2) N6-(1,2-Dicarboxyethyl)-AMP => AMP. N6-(1,2-Dicarboxyethyl)-AMP <=> Fumarate + AMP (R01083, EC 4.3.2.2). Catalysed by adenylosuccinate lyase: purB (FE795_11535).
(3) AMP => ADP. ATP + AMP <=> 2 ADP (R00127, EC 2.7.4.3). Catalysed by adenylate kinase: adk (FE795_06750).
(4) ADP => ATP. ATP + NDP <=> ADP + Nucleoside triphosphate (R00331, EC 2.7.4.6). Catalysed by nucleoside-diphosphate kinase: ndk.

[Reaction sequence 11]
(1) Octanoyl-[acp] => [Lipoyl-carrier protein E2]-N6-octanoyl-L-lysine. Octanoyl-[acp] + Lipoyl-carrier protein E2 <=> [Lipoyl-carrier protein E2]-N6-octanoyl-L-lysine + Acyl-carrier protein (R12427, EC 2.3.1.181). Catalysed by lipoyl(octanoyl) transferase: lipB (FE795_01175).
(2) [Lipoyl-carrier protein E2]-N6-octanoyl-L-lysine => Enzyme N6-(dihydrolipoyl)lysine. [Lipoyl-carrier protein E2]-N6-octanoyl-L-lysine + [Fe-S] cluster scaffold protein carrying a [4Fe-4S]2+ cluster + 2 S-Adenosyl-L-methionine + 2 Reduced [2Fe-2S] ferredoxin + 8 H+ <=> Enzyme N6-(dihydrolipoyl)lysine + [Fe-S] cluster scaffold protein + 2 Hydrogen sulfide + 4 Fe2+ + 2 L-Methionine + 2 5'-Deoxyadenosine + 2 Oxidized [2Fe-2S] ferredoxin (R12423, EC 2.8.1.8). Catalysed by lipoyl synthase: lipA (FE795_01185).
(3) From the substrate of step 1: Octanoyl-[acp] => [Glycine cleavage system H]-N6-octanoyl-L-lysine. Octanoyl-[acp] + Glycine cleavage system H <=> [Glycine cleavage system H]-N6-octanoyl-L-lysine + Acyl-carrier protein (R12428, EC 2.3.1.181). Catalysed by lipoyl(octanoyl) transferase: lipB.
(4) [Glycine cleavage system H]-N6-octanoyl-L-lysine => Dihydrolipoylprotein. [Glycine cleavage system H]-N6-octanoyl-L-lysine + [Fe-S] cluster scaffold protein carrying a [4Fe-4S]2+ cluster + 2 S-Adenosyl-L-methionine + 2 Reduced [2Fe-2S] ferredoxin + 8 H+ <=> Dihydrolipoylprotein + [Fe-S] cluster scaffold protein + 2 Hydrogen sulfide + 4 Fe2+ + 2 L-Methionine + 2 5'-Deoxyadenosine + 2 Oxidized [2Fe-2S] ferredoxin (R12424, EC 2.8.1.8). Catalysed by lipoyl synthase: lipA.

[Reaction sequence 12]
(1) L-Glutamate => gamma-L-Glutamyl-L-cysteine. ATP + L-Glutamate + L-Cysteine <=> ADP + Orthophosphate + gamma-L-Glutamyl-L-cysteine (R00894, EC 6.3.2.2). Catalysed by glutamate---cysteine ligase: FE795_01745.
(2) gamma-L-Glutamyl-L-cysteine => Glutathione. ATP + gamma-L-Glutamyl-L-cysteine + Glycine <=> ADP + Orthophosphate + Glutathione (R00497, EC 6.3.2.3). Catalysed by glutathione synthase: gshB (FE795_07885).

[Reaction sequence 13 (genes listed for only part of it)]
(1) Malonyl-[acyl-carrier protein] => Malonyl-[acp] methyl ester. S-Adenosyl-L-methionine + Malonyl-[acyl-carrier protein] <=> S-Adenosyl-L-homocysteine + Malonyl-[acp] methyl ester (R09543, EC 2.1.1.197). Catalysed by malonyl-CoA O-methyltransferase: FE795_15225.
(2) Malonyl-[acp] methyl ester => 3-Ketoglutaryl-[acp] methyl ester. Malonyl-[acp] methyl ester + Malonyl-[acyl-carrier protein] <=> 3-Ketoglutaryl-[acp] methyl ester + CO2 + Acyl-carrier protein (R10115, EC 2.3.1.179). Catalysed by 3-oxoacyl-[acyl-carrier-protein] synthase II: fabF (FE795_12075).
(3) 3-Ketoglutaryl-[acp] methyl ester => 3-Hydroxyglutaryl-[acp] methyl ester. 3-Ketoglutaryl-[acp] methyl ester + NADPH + H+ <=> 3-Hydroxyglutaryl-[acp] methyl ester + NADP+ (R10116, EC 1.1.1.100). Catalysed by 3-oxoacyl-[acyl-carrier protein] reductase: FE795_03430, FE795_08515, fabG (FE795_12085), fabG (FE795_16160).
(4) 3-Hydroxyglutaryl-[acp] methyl ester => Enoylglutaryl-[acp] methyl ester. 3-Hydroxyglutaryl-[acp] methyl ester <=> Enoylglutaryl-[acp] methyl ester + H2O (R10117, EC 4.2.1.59). Catalysed by 3-hydroxyacyl-[acyl-carrier-protein] dehydratase: fabZ (FE795_09580).
(5) Enoylglutaryl-[acp] methyl ester => Glutaryl-[acp] methyl ester. Enoylglutaryl-[acp] methyl ester + NADPH + H+ <=> Glutaryl-[acp] methyl ester + NADP+ (R10118, EC 1.3.1.10). Catalysed by enoyl-[acyl-carrier protein] reductase I: fabI (FE795_14065).
(6) Glutaryl-[acp] methyl ester => 3-Ketopimeloyl-[acp] methyl ester. Glutaryl-[acp] methyl ester + Malonyl-[acyl-carrier protein] <=> 3-Ketopimeloyl-[acp] methyl ester + CO2 + Acyl-carrier protein (R10119, EC 2.3.1.179). Catalysed by 3-oxoacyl-[acyl-carrier-protein] synthase II: fabF.
(7) 3-Ketopimeloyl-[acp] methyl ester => 3-Hydroxypimeloyl-[acp] methyl ester. 3-Ketopimeloyl-[acp] methyl ester + NADPH + H+ <=> 3-Hydroxypimeloyl-[acp] methyl ester + NADP+ (R10120, EC 1.1.1.100). Catalysed by 3-oxoacyl-[acyl-carrier protein] reductase: FE795_03430, FE795_08515, fabG.
(8) 3-Hydroxypimeloyl-[acp] methyl ester => Enoylpimeloyl-[acp] methyl ester. 3-Hydroxypimeloyl-[acp] methyl ester <=> Enoylpimeloyl-[acp] methyl ester + H2O (R10121, EC 4.2.1.59). Catalysed by 3-hydroxyacyl-[acyl-carrier-protein] dehydratase: fabZ.
(9) Enoylpimeloyl-[acp] methyl ester => Pimeloyl-[acyl-carrier protein] methyl ester. Enoylpimeloyl-[acp] methyl ester + NADPH + H+ <=> Pimeloyl-[acyl-carrier protein] methyl ester + NADP+ (R10122, EC 1.3.1.10). Catalysed by enoyl-[acyl-carrier protein] reductase I: fabI.
(10) Pimeloyl-[acyl-carrier protein] methyl ester => Pimeloyl-[acyl-carrier protein]. Reaction R09725. No gene is listed for this step.

[Reaction sequence 14]
(1) GTP => 2,5-Diamino-6-(5-phospho-D-ribosylamino)pyrimidin-4(3H)-one. GTP + 4 H2O <=> Formate + 2,5-Diamino-6-(5-phospho-D-ribosylamino)pyrimidin-4(3H)-one + 2 Orthophosphate (R00425, EC 3.5.4.25). Catalysed by GTP cyclohydrolase II: ribA (FE795_11490); 3,4-dihydroxy 2-butanone 4-phosphate synthase / GTP cyclohydrolase II: ribB (FE795_13745).
(2) 2,5-Diamino-6-(5-phospho-D-ribosylamino)pyrimidin-4(3H)-one => 5-Amino-6-(5'-phosphoribosylamino)uracil. 2,5-Diamino-6-(5-phospho-D-ribosylamino)pyrimidin-4(3H)-one + H2O <=> 5-Amino-6-(5'-phosphoribosylamino)uracil + Ammonia (R03459, EC 3.5.4.26). Catalysed by diaminohydroxyphosphoribosylaminopyrimidine deaminase / 5-amino-6-(5-phosphoribosylamino)uracil reductase: ribD (FE795_14275).

This pathway is Biosynthesis of cofactors - Alcaligenes ammonioxydans.
KEGG pathway aamm01240
Class: Pathway map
